Pathway: Metabolic pathways - Mycolicibacter virginiensis (part 2 of 8)
KEGG pathway mvm01100
Organism: Mycolicibacter virginiensis (Prokaryotes > Bacteria > Actinomycetota > Mycolicibacter)
Genes are placed on KEGG's reference pathway by orthology. The organism may not use every step.

## De novo purine biosynthesis, PRPP + glutamine => IMP (module M00048, complete in this genome)
3) 5'-Phosphoribosylglycinamide <=> 5'-Phosphoribosyl-N-formylglycinamide. 10-Formyltetrahydrofolate + 5'-Phosphoribosylglycinamide <=> Tetrahydrofolate + 5'-Phosphoribosyl-N-formylglycinamide (R04325, EC 2.1.2.2). Catalysed by phosphoribosylglycinamide formyltransferase 1: purN (MJO54_05085). Alternatively: Formate + ATP + 5'-Phosphoribosylglycinamide <=> ADP + Orthophosphate + 5'-Phosphoribosyl-N-formylglycinamide (R06974, EC 6.3.1.21). Catalysed by phosphoribosylglycinamide formyltransferase 2: purT (MJO54_01895).
4) 5'-Phosphoribosyl-N-formylglycinamide <=> 2-(Formamido)-N1-(5'-phosphoribosyl)acetamidine. ATP + 5'-Phosphoribosyl-N-formylglycinamide + L-Glutamine + H2O <=> ADP + Orthophosphate + 2-(Formamido)-N1-(5'-phosphoribosyl)acetamidine + L-Glutamate (R04463, EC 6.3.5.3). Catalysed by phosphoribosylformylglycinamidine synthase subunit PurS: purS (MJO54_20100); phosphoribosylformylglycinamidine synthase subunit PurQ / glutaminase: purQ (MJO54_20095); phosphoribosylformylglycinamidine synthase subunit PurL: purL (MJO54_20075).
5) 2-(Formamido)-N1-(5'-phosphoribosyl)acetamidine <=> Aminoimidazole ribotide. ATP + 2-(Formamido)-N1-(5'-phosphoribosyl)acetamidine <=> ADP + Orthophosphate + Aminoimidazole ribotide (R04208, EC 6.3.3.1). Catalysed by phosphoribosylformylglycinamidine cyclo-ligase: purM (MJO54_19985).
6) Aminoimidazole ribotide <=> 5-Carboxyamino-1-(5-phospho-D-ribosyl)imidazole. ATP + Aminoimidazole ribotide + HCO3- <=> ADP + Orthophosphate + 5-Carboxyamino-1-(5-phospho-D-ribosyl)imidazole (R07404, EC 6.3.4.18). Catalysed by 5-(carboxyamino)imidazole ribonucleotide synthase: MJO54_17175.
7) 5-Carboxyamino-1-(5-phospho-D-ribosyl)imidazole <=> 1-(5-Phospho-D-ribosyl)-5-amino-4-imidazolecarboxylate (R07405, EC 5.4.99.18). Catalysed by 5-(carboxyamino)imidazole ribonucleotide mutase: purE (MJO54_17170).
8) 1-(5-Phospho-D-ribosyl)-5-amino-4-imidazolecarboxylate <=> 1-(5'-Phosphoribosyl)-5-amino-4-(N-succinocarboxamide)-imidazole. ATP + 1-(5-Phospho-D-ribosyl)-5-amino-4-imidazolecarboxylate + L-Aspartate <=> ADP + Orthophosphate + 1-(5'-Phosphoribosyl)-5-amino-4-(N-succinocarboxamide)-imidazole (R04591, EC 6.3.2.6). Catalysed by phosphoribosylaminoimidazole-succinocarboxamide synthase: MJO54_20135.
9) 1-(5'-Phosphoribosyl)-5-amino-4-(N-succinocarboxamide)-imidazole <=> 1-(5'-Phosphoribosyl)-5-amino-4-imidazolecarboxamide. 1-(5'-Phosphoribosyl)-5-amino-4-(N-succinocarboxamide)-imidazole <=> Fumarate + 1-(5'-Phosphoribosyl)-5-amino-4-imidazolecarboxamide (R04559, EC 4.3.2.2). Catalysed by adenylosuccinate lyase: purB (MJO54_20155).
10) 1-(5'-Phosphoribosyl)-5-amino-4-imidazolecarboxamide <=> 1-(5'-Phosphoribosyl)-5-formamido-4-imidazolecarboxamide. 10-Formyltetrahydrofolate + 1-(5'-Phosphoribosyl)-5-amino-4-imidazolecarboxamide <=> Tetrahydrofolate + 1-(5'-Phosphoribosyl)-5-formamido-4-imidazolecarboxamide (R04560, EC 2.1.2.3). Catalysed by phosphoribosylaminoimidazolecarboxamide formyltransferase / IMP cyclohydrolase: purH (MJO54_05090).
11) 1-(5'-Phosphoribosyl)-5-formamido-4-imidazolecarboxamide <=> IMP. IMP + H2O <=> 1-(5'-Phosphoribosyl)-5-formamido-4-imidazolecarboxamide (R01127, EC 3.5.4.10). Catalysed by phosphoribosylaminoimidazolecarboxamide formyltransferase / IMP cyclohydrolase: purH.

## Pentose phosphate pathway (Pentose phosphate cycle) (module M00004, complete in this genome)
1) beta-D-Glucose 6-phosphate <=> D-Glucono-1,5-lactone 6-phosphate. beta-D-Glucose 6-phosphate + NADP+ <=> D-Glucono-1,5-lactone 6-phosphate + NADPH + H+ (R02736, EC 1.1.1.363, 1.1.1.49). Catalysed by glucose-6-phosphate 1-dehydrogenase: zwf (MJO54_12680). Alternatively: beta-D-Glucose 6-phosphate + NAD+ <=> D-Glucono-1,5-lactone 6-phosphate + NADH + H+ (R10907, EC 1.1.1.363). Catalysed by glucose-6-phosphate 1-dehydrogenase: zwf.
2) D-Glucono-1,5-lactone 6-phosphate <=> 6-Phospho-D-gluconate. D-Glucono-1,5-lactone 6-phosphate + H2O <=> 6-Phospho-D-gluconate (R02035, EC 3.1.1.31). Catalysed by 6-phosphogluconolactonase: pgl (MJO54_12690).
3) 6-Phospho-D-gluconate <=> D-Ribulose 5-phosphate. 6-Phospho-D-gluconate + NADP+ <=> D-Ribulose 5-phosphate + CO2 + NADPH + H+ (R01528, EC 1.1.1.44). Catalysed by 6-phosphogluconate dehydrogenase: gndA (MJO54_11115), gnd (MJO54_11315). Alternatively: 6-Phospho-D-gluconate + NAD+ <=> D-Ribulose 5-phosphate + CO2 + NADH + H+ (R10221, EC 1.1.1.343). Catalysed by 6-phosphogluconate dehydrogenase: gndA, gnd.
4) D-Ribulose 5-phosphate <=> D-Xylulose 5-phosphate (R01529, EC 5.1.3.1). Catalysed by ribulose-phosphate 3-epimerase: rpe (MJO54_12785).
5) From the product of step 3: D-Ribulose 5-phosphate <=> D-Ribose 5-phosphate. D-Ribose 5-phosphate <=> D-Ribulose 5-phosphate (R01056, EC 5.3.1.6). Catalysed by ribose 5-phosphate isomerase B: MJO54_07935.
6) D-Ribose 5-phosphate + D-Xylulose 5-phosphate <=> Sedoheptulose 7-phosphate + D-Glyceraldehyde 3-phosphate. Sedoheptulose 7-phosphate + D-Glyceraldehyde 3-phosphate <=> D-Ribose 5-phosphate + D-Xylulose 5-phosphate (R01641, EC 2.2.1.1). Catalysed by transketolase: tkt (MJO54_12670).
7) Sedoheptulose 7-phosphate + D-Glyceraldehyde 3-phosphate <=> D-Erythrose 4-phosphate + D-Fructose 6-phosphate (R08575, EC 2.2.1.2). Catalysed by transaldolase: tal (MJO54_12675).
8) D-Erythrose 4-phosphate + D-Xylulose 5-phosphate <=> D-Fructose 6-phosphate + D-Glyceraldehyde 3-phosphate. D-Fructose 6-phosphate + D-Glyceraldehyde 3-phosphate <=> D-Erythrose 4-phosphate + D-Xylulose 5-phosphate (R01067, EC 2.2.1.1). Catalysed by transketolase: tkt.
9) D-Fructose 6-phosphate <=> alpha-D-Glucose 6-phosphate. alpha-D-Glucose 6-phosphate <=> D-Fructose 6-phosphate (R13199, EC 5.3.1.9). Catalysed by glucose-6-phosphate isomerase: pgi (MJO54_05020).
10) alpha-D-Glucose 6-phosphate <=> beta-D-Glucose 6-phosphate (R02739, EC 5.3.1.9). Catalysed by glucose-6-phosphate isomerase: pgi.

## Valine/isoleucine biosynthesis, pyruvate => valine / 2-oxobutanoate => isoleucine (module M00019, complete in this genome)
1) Pyruvate <=> (S)-2-Acetolactate. (S)-2-Acetolactate + CO2 <=> 2 Pyruvate (R00226, EC 2.2.1.6). Catalysed by acetolactate synthase I/II/III large subunit: MJO54_03450, MJO54_04055, MJO54_09055, MJO54_15530; acetolactate synthase I/III small subunit: ilvN (MJO54_15525).
2) (S)-2-Acetolactate <=> 3-Hydroxy-3-methyl-2-oxobutanoic acid (R05071, EC 1.1.1.86). Catalysed by ketol-acid reductoisomerase: ilvC (MJO54_15520).
3) 3-Hydroxy-3-methyl-2-oxobutanoic acid => (R)-2,3-Dihydroxy-3-methylbutanoate. (R)-2,3-Dihydroxy-3-methylbutanoate + NADP+ <=> 3-Hydroxy-3-methyl-2-oxobutanoic acid + NADPH + H+ (R04440, EC 1.1.1.86). Catalysed by ketol-acid reductoisomerase: ilvC.
* Alternative to steps 2-3: (S)-2-Acetolactate => (R)-2,3-Dihydroxy-3-methylbutanoate. (R)-2,3-Dihydroxy-3-methylbutanoate + NADP+ <=> (S)-2-Acetolactate + NADPH + H+ (R04439, EC 1.1.1.86). Catalysed by ketol-acid reductoisomerase: ilvC.
4) (R)-2,3-Dihydroxy-3-methylbutanoate <=> 3-Methyl-2-oxobutanoic acid. (R)-2,3-Dihydroxy-3-methylbutanoate <=> 3-Methyl-2-oxobutanoic acid + H2O (R04441, EC 4.2.1.9). Catalysed by dihydroxy-acid dehydratase: ilvD (MJO54_00820).
5) 3-Methyl-2-oxobutanoic acid <=> L-Valine. L-Valine + 2-Oxoglutarate <=> 3-Methyl-2-oxobutanoic acid + L-Glutamate (R01214, EC 2.6.1.42). Catalysed by branched-chain amino acid aminotransferase: MJO54_09515.
6) New starting compound: 2-Oxobutanoate <=> (S)-2-Aceto-2-hydroxybutanoate. Pyruvate + 2-Oxobutanoate <=> (S)-2-Aceto-2-hydroxybutanoate + CO2 (R08648, EC 2.2.1.6). Catalysed by acetolactate synthase I/II/III large subunit: MJO54_03450, MJO54_04055, MJO54_09055, MJO54_15530; acetolactate synthase I/III small subunit: ilvN.
7) (S)-2-Aceto-2-hydroxybutanoate <=> (R)-3-Hydroxy-3-methyl-2-oxopentanoate (R05069, EC 1.1.1.86). Catalysed by ketol-acid reductoisomerase: ilvC.
8) (R)-3-Hydroxy-3-methyl-2-oxopentanoate => (R)-2,3-Dihydroxy-3-methylpentanoate. (R)-2,3-Dihydroxy-3-methylpentanoate + NADP+ <=> (R)-3-Hydroxy-3-methyl-2-oxopentanoate + NADPH + H+ (R05068, EC 1.1.1.86). Catalysed by ketol-acid reductoisomerase: ilvC.
9) (R)-2,3-Dihydroxy-3-methylpentanoate <=> (S)-3-Methyl-2-oxopentanoic acid. (R)-2,3-Dihydroxy-3-methylpentanoate <=> (S)-3-Methyl-2-oxopentanoic acid + H2O (R05070, EC 4.2.1.9). Catalysed by dihydroxy-acid dehydratase: ilvD.
10) (S)-3-Methyl-2-oxopentanoic acid <=> L-Isoleucine. L-Isoleucine + 2-Oxoglutarate <=> (S)-3-Methyl-2-oxopentanoic acid + L-Glutamate (R02199, EC 2.6.1.42). Catalysed by branched-chain amino acid aminotransferase: MJO54_09515.

## Glycolysis (Embden-Meyerhof pathway), glucose => pyruvate (module M00001, complete in this genome)
1) alpha-D-Glucose <=> alpha-D-Glucose 6-phosphate. ATP + alpha-D-Glucose <=> ADP + alpha-D-Glucose 6-phosphate (R01786, EC 2.7.1.2). Catalysed by glucokinase: MJO54_03755. Alternatively: Polyphosphate + alpha-D-Glucose <=> Polyphosphate + alpha-D-Glucose 6-phosphate (R02189, EC 2.7.1.63). Catalysed by polyphosphate glucokinase: MJO54_14005.
2) alpha-D-Glucose 6-phosphate <=> D-Fructose 6-phosphate. Reaction R13199 (pgi), as in step 9 of module M00004.
3) D-Fructose 6-phosphate <=> D-Fructose 1,6-bisphosphate. ATP + D-Fructose 6-phosphate <=> ADP + D-Fructose 1,6-bisphosphate (R00756, EC 2.7.1.11). Catalysed by ATP-dependent phosphofructokinase / diphosphate-dependent phosphofructokinase: MJO54_03610, MJO54_15620.
4) D-Fructose 1,6-bisphosphate <=> Glycerone phosphate + D-Glyceraldehyde 3-phosphate (R01068, EC 4.1.2.13). Catalysed by fructose-bisphosphate aldolase, class II: fbaA (MJO54_01845).
5) Glycerone phosphate <=> D-Glyceraldehyde 3-phosphate. D-Glyceraldehyde 3-phosphate <=> Glycerone phosphate (R01015, EC 5.3.1.1). Catalysed by triosephosphate isomerase (TIM): tpiA (MJO54_12705).
6) D-Glyceraldehyde 3-phosphate <=> 3-Phospho-D-glyceroyl phosphate. D-Glyceraldehyde 3-phosphate + Orthophosphate + NAD+ <=> 3-Phospho-D-glyceroyl phosphate + NADH + H+ (R01061, EC 1.2.1.12). Catalysed by glyceraldehyde 3-phosphate dehydrogenase (phosphorylating): gap (MJO54_12715).
7) 3-Phospho-D-glyceroyl phosphate <=> 3-Phospho-D-glycerate. ATP + 3-Phospho-D-glycerate <=> ADP + 3-Phospho-D-glyceroyl phosphate (R01512, EC 2.7.2.3). Catalysed by phosphoglycerate kinase: MJO54_12710.
8) 3-Phospho-D-glycerate <=> 2-Phospho-D-glycerate. 2-Phospho-D-glycerate <=> 3-Phospho-D-glycerate (R01518, EC 5.4.2.11). Catalysed by 2,3-bisphosphoglycerate-dependent phosphoglycerate mutase: MJO54_02785.
9) 2-Phospho-D-glycerate <=> Phosphoenolpyruvate. 2-Phospho-D-glycerate <=> Phosphoenolpyruvate + H2O (R00658, EC 4.2.1.11). Catalysed by enolase 1/2/3: eno (MJO54_05565).
10) Phosphoenolpyruvate <=> Pyruvate. ATP + Pyruvate <=> ADP + Phosphoenolpyruvate (R00200, EC 2.7.1.40). Catalysed by pyruvate kinase: pyk (MJO54_11980).

## Histidine biosynthesis, PRPP => histidine (module M00026, complete in this genome)
1) 5-Phospho-alpha-D-ribose 1-diphosphate <=> 1-(5-Phospho-D-ribosyl)-ATP. 1-(5-Phospho-D-ribosyl)-ATP + Diphosphate <=> ATP + 5-Phospho-alpha-D-ribose 1-diphosphate (R01071, EC 2.4.2.17). Catalysed by ATP phosphoribosyltransferase: hisG (MJO54_10145).
2) 1-(5-Phospho-D-ribosyl)-ATP <=> Phosphoribosyl-AMP. 1-(5-Phospho-D-ribosyl)-ATP + H2O <=> Phosphoribosyl-AMP + Diphosphate (R04035, EC 3.6.1.31). Catalysed by phosphoribosyl-ATP pyrophosphohydrolase: MJO54_10140.
3) Phosphoribosyl-AMP <=> 5-(5-Phospho-D-ribosylaminoformimino)-1-(5-phosphoribosyl)-imidazole-4-carboxamide. Phosphoribosyl-AMP + H2O <=> 5-(5-Phospho-D-ribosylaminoformimino)-1-(5-phosphoribosyl)-imidazole-4-carboxamide (R04037, EC 3.5.4.19). Catalysed by phosphoribosyl-AMP cyclohydrolase: hisI (MJO54_12035).
4) 5-(5-Phospho-D-ribosylaminoformimino)-1-(5-phosphoribosyl)-imidazole-4-carboxamide <=> N-(5'-Phospho-D-1'-ribulosylformimino)-5-amino-1-(5''-phospho-D-ribosyl)-4-imidazolecarboxamide (R04640, EC 5.3.1.16). Catalysed by phosphoribosyl isomerase A: priA (MJO54_12050).
5) N-(5'-Phospho-D-1'-ribulosylformimino)-5-amino-1-(5''-phospho-D-ribosyl)-4-imidazolecarboxamide <=> D-erythro-1-(Imidazol-4-yl)glycerol 3-phosphate. N-(5'-Phospho-D-1'-ribulosylformimino)-5-amino-1-(5''-phospho-D-ribosyl)-4-imidazolecarboxamide + L-Glutamine <=> D-erythro-1-(Imidazol-4-yl)glycerol 3-phosphate + 1-(5'-Phosphoribosyl)-5-amino-4-imidazolecarboxamide + L-Glutamate (R04558, EC 4.3.2.10). Catalysed by imidazole glycerol-phosphate synthase subunit HisF: hisF (MJO54_12040); imidazole glycerol-phosphate synthase subunit HisH: hisH (MJO54_12055).
6) D-erythro-1-(Imidazol-4-yl)glycerol 3-phosphate <=> 3-(Imidazol-4-yl)-2-oxopropyl phosphate. D-erythro-1-(Imidazol-4-yl)glycerol 3-phosphate <=> 3-(Imidazol-4-yl)-2-oxopropyl phosphate + H2O (R03457, EC 4.2.1.19). Catalysed by imidazoleglycerol-phosphate dehydratase: hisB (MJO54_12060).
7) 3-(Imidazol-4-yl)-2-oxopropyl phosphate <=> L-Histidinol phosphate. L-Histidinol phosphate + 2-Oxoglutarate <=> 3-(Imidazol-4-yl)-2-oxopropyl phosphate + L-Glutamate (R03243, EC 2.6.1.9). Catalysed by histidinol-phosphate aminotransferase: MJO54_03435, MJO54_12065, hisC (MJO54_22120).
8) L-Histidinol phosphate <=> L-Histidinol. L-Histidinol phosphate + H2O <=> L-Histidinol + Orthophosphate (R03013, EC 3.1.3.15). Catalysed by histidinol-phosphatase: hisN (MJO54_08560), hisN (MJO54_16280).
9) L-Histidinol <=> L-Histidinal. L-Histidinol + NAD+ <=> L-Histidinal + NADH + H+ (R03012, EC 1.1.1.23). Catalysed by histidinol dehydrogenase: hisD (MJO54_12070).
10) L-Histidinal <=> L-Histidine. L-Histidinal + H2O + NAD+ <=> L-Histidine + NADH + H+ (R01163, EC 1.1.1.23). Catalysed by histidinol dehydrogenase: hisD.

## Lysine biosynthesis, succinyl-DAP pathway, aspartate => lysine (module M00016, complete in this genome)
1) L-Aspartate <=> 4-Phospho-L-aspartate. ATP + L-Aspartate <=> ADP + 4-Phospho-L-aspartate (R00480, EC 2.7.2.4). Catalysed by aspartate kinase: MJO54_21785.
2) 4-Phospho-L-aspartate <=> L-Aspartate 4-semialdehyde. L-Aspartate 4-semialdehyde + Orthophosphate + NADP+ <=> 4-Phospho-L-aspartate + NADPH + H+ (R02291, EC 1.2.1.11). Catalysed by aspartate-semialdehyde dehydrogenase: MJO54_21780.
3) L-Aspartate 4-semialdehyde <=> (2S,4S)-4-Hydroxy-2,3,4,5-tetrahydrodipicolinate. L-Aspartate 4-semialdehyde + Pyruvate <=> (2S,4S)-4-Hydroxy-2,3,4,5-tetrahydrodipicolinate + H2O (R10147, EC 4.3.3.7). Catalysed by 4-hydroxy-tetrahydrodipicolinate synthase: MJO54_13120, dapA (MJO54_14300).
4) (2S,4S)-4-Hydroxy-2,3,4,5-tetrahydrodipicolinate <=> 2,3,4,5-Tetrahydrodipicolinate. 2,3,4,5-Tetrahydrodipicolinate + NAD+ + H2O <=> (2S,4S)-4-Hydroxy-2,3,4,5-tetrahydrodipicolinate + NADH + H+ (R04198, EC 1.17.1.8). Catalysed by 4-hydroxy-tetrahydrodipicolinate reductase: MJO54_08990, dapB (MJO54_14445). Alternatively: 2,3,4,5-Tetrahydrodipicolinate + NADP+ + H2O <=> (2S,4S)-4-Hydroxy-2,3,4,5-tetrahydrodipicolinate + NADPH + H+ (R04199, EC 1.17.1.8). Catalysed by 4-hydroxy-tetrahydrodipicolinate reductase: MJO54_08990, dapB.
5) 2,3,4,5-Tetrahydrodipicolinate <=> N-Succinyl-2-L-amino-6-oxoheptanedioate. Succinyl-CoA + 2,3,4,5-Tetrahydrodipicolinate + H2O <=> CoA + N-Succinyl-2-L-amino-6-oxoheptanedioate (R04365, EC 2.3.1.117). Catalysed by 2,3,4,5-tetrahydropyridine-2,6-dicarboxylate N-succinyltransferase: dapD (MJO54_06665).
6) N-Succinyl-2-L-amino-6-oxoheptanedioate <=> N-Succinyl-LL-2,6-diaminoheptanedioate. N-Succinyl-LL-2,6-diaminoheptanedioate + 2-Oxoglutarate <=> N-Succinyl-2-L-amino-6-oxoheptanedioate + L-Glutamate (R04475, EC 2.6.1.17). Catalysed by acetylornithine/N-succinyldiaminopimelate aminotransferase: MJO54_10505; N-succinyldiaminopimelate aminotransferase: MJO54_04240.
7) N-Succinyl-LL-2,6-diaminoheptanedioate <=> LL-2,6-Diaminoheptanedioate. N-Succinyl-LL-2,6-diaminoheptanedioate + H2O <=> Succinate + LL-2,6-Diaminoheptanedioate (R02734, EC 3.5.1.18). Catalysed by succinyl-diaminopimelate desuccinylase: dapE (MJO54_06670).
8) LL-2,6-Diaminoheptanedioate <=> meso-2,6-Diaminoheptanedioate (R02735, EC 5.1.1.7). Catalysed by diaminopimelate epimerase: dapF (MJO54_14120).
9) meso-2,6-Diaminoheptanedioate <=> L-Lysine. meso-2,6-Diaminoheptanedioate <=> L-Lysine + CO2 (R00451, EC 4.1.1.20). Catalysed by diaminopimelate decarboxylase: lysA (MJO54_07170).

## Methionine biosynthesis, aspartate => homoserine => methionine (module M00017, complete in this genome)
1) L-Aspartate <=> 4-Phospho-L-aspartate. Reaction R00480 (MJO54_21785), as in step 1 of module M00016.
2) 4-Phospho-L-aspartate <=> L-Aspartate 4-semialdehyde. Reaction R02291 (MJO54_21780), as in step 2 of module M00016.
3) L-Aspartate 4-semialdehyde <=> L-Homoserine. L-Homoserine + NAD+ <=> L-Aspartate 4-semialdehyde + NADH + H+ (R01773, EC 1.1.1.3). Catalysed by homoserine dehydrogenase: MJO54_07175. Alternatively: L-Homoserine + NADP+ <=> L-Aspartate 4-semialdehyde + NADPH + H+ (R01775, EC 1.1.1.3). Catalysed by homoserine dehydrogenase: MJO54_07175.
4) L-Homoserine <=> O-Succinyl-L-homoserine. Succinyl-CoA + L-Homoserine <=> CoA + O-Succinyl-L-homoserine (R01777, EC 2.3.1.46). Catalysed by homoserine O-acetyltransferase/O-succinyltransferase: MJO54_18090.
5) O-Succinyl-L-homoserine <=> L-Cystathionine. O-Succinyl-L-homoserine + L-Cysteine <=> L-Cystathionine + Succinate (R03260, EC 2.5.1.48). Catalysed by cystathionine gamma-synthase: MJO54_05875.
6) From the product of step 3: L-Homoserine <=> O-Phospho-L-homoserine. ATP + L-Homoserine <=> ADP + O-Phospho-L-homoserine (R01771, EC 2.7.1.39). Catalysed by homoserine kinase: thrB (MJO54_07185).
7) O-Phospho-L-homoserine <=> L-Cystathionine. Reaction R13363. No gene is listed for this step.
8) L-Cystathionine <=> L-Homocysteine. L-Cystathionine + H2O <=> L-Homocysteine + Ammonia + Pyruvate (R01286, EC 4.4.1.13). Catalysed by cysteine-S-conjugate beta-lyase: MJO54_06975.
9) L-Homocysteine <=> L-Methionine. 5-Methyltetrahydrofolate + L-Homocysteine <=> Tetrahydrofolate + L-Methionine (R00946, EC 2.1.1.13). Catalysed by 5-methyltetrahydrofolate--homocysteine methyltransferase: metH (MJO54_10130). Alternatively: 5-Methyltetrahydropteroyltri-L-glutamate + L-Homocysteine <=> Tetrahydropteroyltri-L-glutamate + L-Methionine (R04405, EC 2.1.1.14). Catalysed by 5-methyltetrahydropteroyltriglutamate--homocysteine methyltransferase: metE (MJO54_06360).

## Cobalamin biosynthesis, cobyrinate a,c-diamide => cobalamin (module M00122, complete in this genome)
1) Cob(II)yrinate a,c diamide <=> Adenosyl cobyrinate a,c diamide. 2 ATP + 2 Cob(II)yrinate a,c diamide + [Reduced NADPH---hemoprotein reductase] <=> 2 Triphosphate + 2 Adenosyl cobyrinate a,c diamide + [Oxidized NADPH---hemoprotein reductase] (R12184, EC 2.5.1.17). Catalysed by cob(I)alamin adenosyltransferase: MJO54_07270; cob(I)alamin adenosyltransferase: cobO (MJO54_17965).
2) Adenosyl cobyrinate a,c diamide <=> Adenosyl cobyrinate hexaamide. Adenosyl cobyrinate a,c diamide + 4 L-Glutamine + 4 ATP + 4 H2O <=> Adenosyl cobyrinate hexaamide + 4 L-Glutamate + 4 Orthophosphate + 4 ADP (R05225, EC 6.3.5.10). Catalysed by adenosylcobyric acid synthase: MJO54_18025.
3) Adenosyl cobyrinate hexaamide <=> Adenosyl cobinamide. ATP + Adenosyl cobyrinate hexaamide + (R)-1-Aminopropan-2-ol <=> ADP + Orthophosphate + Adenosyl cobinamide (R07302, EC 6.3.1.10). Catalysed by adenosylcobinamide-phosphate synthase: MJO54_17975.
4) Adenosyl cobinamide <=> Adenosyl cobinamide phosphate. Adenosyl cobinamide + ATP <=> Adenosyl cobinamide phosphate + ADP (R05221, EC 2.7.1.156). Catalysed by adenosylcobinamide kinase / adenosylcobinamide-phosphate guanylyltransferase: MJO54_02555. Alternatively: Adenosyl cobinamide + GTP <=> Adenosyl cobinamide phosphate + GDP (R06558, EC 2.7.1.156). Catalysed by adenosylcobinamide kinase / adenosylcobinamide-phosphate guanylyltransferase: MJO54_02555.
* Alternative to steps 3-4: Adenosyl cobyrinate hexaamide <=> Adenosyl cobinamide phosphate. Adenosyl cobyrinate hexaamide + D-1-Aminopropan-2-ol O-phosphate + ATP <=> Adenosyl cobinamide phosphate + ADP + Orthophosphate (R06529, EC 6.3.1.10). Catalysed by adenosylcobinamide-phosphate synthase: MJO54_17975.
5) Adenosyl cobinamide phosphate <=> Adenosine-GDP-cobinamide. Adenosyl cobinamide phosphate + GTP <=> Adenosine-GDP-cobinamide + Diphosphate (R05222, EC 2.7.7.62). Catalysed by adenosylcobinamide kinase / adenosylcobinamide-phosphate guanylyltransferase: MJO54_02555.
6) New starting compound: Dimethylbenzimidazole <=> N1-(5-Phospho-alpha-D-ribosyl)-5,6-dimethylbenzimidazole. Nicotinate D-ribonucleotide + Dimethylbenzimidazole <=> Nicotinate + N1-(5-Phospho-alpha-D-ribosyl)-5,6-dimethylbenzimidazole + H+ (R04148, EC 2.4.2.21). Catalysed by nicotinate-nucleotide--dimethylbenzimidazole phosphoribosyltransferase: cobT (MJO54_09530).
7) N1-(5-Phospho-alpha-D-ribosyl)-5,6-dimethylbenzimidazole <=> alpha-Ribazole. N1-(5-Phospho-alpha-D-ribosyl)-5,6-dimethylbenzimidazole + H2O <=> alpha-Ribazole + Orthophosphate (R04594, EC 3.1.3.73). Catalysed by ribonuclease H / adenosylcobalamin/alpha-ribazole phosphatase: MJO54_09305.
8) Adenosine-GDP-cobinamide + alpha-Ribazole <=> Cobamide coenzyme. Cobamide coenzyme + GMP <=> Adenosine-GDP-cobinamide + alpha-Ribazole (R05223, EC 2.7.8.26). Catalysed by adenosylcobinamide-GDP ribazoletransferase: MJO54_09525.

## Gluconeogenesis, oxaloacetate => fructose-6P (module M00003, complete in this genome)
1) Oxaloacetate <=> Phosphoenolpyruvate. GTP + Oxaloacetate <=> GDP + Phosphoenolpyruvate + CO2 (R00431, EC 4.1.1.32). Catalysed by phosphoenolpyruvate carboxykinase (GTP): MJO54_00910. Alternatively: ITP + Oxaloacetate <=> IDP + Phosphoenolpyruvate + CO2 (R00726, EC 4.1.1.32). Catalysed by phosphoenolpyruvate carboxykinase (GTP): MJO54_00910.
2) Phosphoenolpyruvate <=> 2-Phospho-D-glycerate. Reaction R00658 (eno), as in step 9 of module M00001.
3) 2-Phospho-D-glycerate <=> 3-Phospho-D-glycerate. Reaction R01518 (MJO54_02785), as in step 8 of module M00001.
4) 3-Phospho-D-glycerate <=> 3-Phospho-D-glyceroyl phosphate. Reaction R01512 (MJO54_12710), as in step 7 of module M00001.
5) 3-Phospho-D-glyceroyl phosphate <=> D-Glyceraldehyde 3-phosphate. Reaction R01061 (gap), as in step 6 of module M00001.
6) D-Glyceraldehyde 3-phosphate <=> Glycerone phosphate. Reaction R01015 (tpiA), as in step 5 of module M00001.
7) Glycerone phosphate + D-Glyceraldehyde 3-phosphate <=> D-Fructose 1,6-bisphosphate. Reaction R01068 (fbaA), as in step 4 of module M00001.
8) D-Fructose 1,6-bisphosphate <=> D-Fructose 6-phosphate. D-Fructose 1,6-bisphosphate + H2O <=> D-Fructose 6-phosphate + Orthophosphate (R00762, EC 3.1.3.11). Catalysed by fructose-1,6-bisphosphatase II: glpX (MJO54_06015).

## Heme biosynthesis, bacteria, glutamyl-tRNA => coproporphyrin III => heme (module M00926, complete in this genome)
1) L-Glutamyl-tRNA(Glu) <=> (S)-4-Amino-5-oxopentanoate. L-Glutamyl-tRNA(Glu) + NADPH + H+ <=> (S)-4-Amino-5-oxopentanoate + tRNA(Glu) + NADP+ (R04109, EC 1.2.1.70). Catalysed by glutamyl-tRNA reductase: MJO54_02910.
2) (S)-4-Amino-5-oxopentanoate <=> 5-Aminolevulinate. 5-Aminolevulinate <=> (S)-4-Amino-5-oxopentanoate (R02272, EC 5.4.3.8). Catalysed by glutamate-1-semialdehyde 2,1-aminomutase: hemL (MJO54_03025).
3) 5-Aminolevulinate <=> Porphobilinogen. 2 5-Aminolevulinate <=> Porphobilinogen + 2 H2O (R00036, EC 4.2.1.24). Catalysed by porphobilinogen synthase: hemB (MJO54_02925).
4) Porphobilinogen <=> Hydroxymethylbilane. 4 Porphobilinogen + H2O <=> Hydroxymethylbilane + 4 Ammonia (R00084, EC 2.5.1.61). Catalysed by hydroxymethylbilane synthase: hemC (MJO54_02915).
5) Hydroxymethylbilane <=> Uroporphyrinogen III. Hydroxymethylbilane <=> Uroporphyrinogen III + H2O (R03165, EC 4.2.1.75). Catalysed by uroporphyrinogen-III synthase: MJO54_01215; uroporphyrinogen III methyltransferase / synthase: MJO54_02920.
6) Uroporphyrinogen III <=> Coproporphyrinogen III. Uroporphyrinogen III <=> Coproporphyrinogen III + 4 CO2 (R03197, EC 4.1.1.37). Catalysed by uroporphyrinogen decarboxylase: hemE (MJO54_13890).
7) Coproporphyrinogen III <=> Coproporphyrin III. Coproporphyrinogen III + 3 Oxygen <=> Coproporphyrin III + 3 Hydrogen peroxide (R04178, EC 1.3.3.15). Catalysed by protoporphyrinogen/coproporphyrinogen III oxidase: MJO54_13885.
8) Coproporphyrin III <=> Fe-coproporphyrin III. Fe-coproporphyrin III + 2 H+ <=> Coproporphyrin III + Fe2+ (R11329, EC 4.99.1.9). Catalysed by protoporphyrin/coproporphyrin ferrochelatase: MJO54_12490.
9) Fe-coproporphyrin III <=> Heme. Fe-coproporphyrin III + 2 Hydrogen peroxide <=> Heme + 2 CO2 + 4 H2O (R11522, EC 1.3.98.5). Catalysed by hydrogen peroxide-dependent heme synthase: MJO54_13880.

## Deoxyribonucleotide biosynthesis, ADP/GDP/CDP/UDP => dATP/dGTP/dCTP/dUTP (module M00053, complete in this genome)
1) ADP <=> dADP. dADP + Thioredoxin disulfide + H2O <=> Thioredoxin + ADP (R02017, EC 1.17.4.1). Catalysed by ribonucleoside-diphosphate reductase alpha chain: nrdE (MJO54_16050); ribonucleoside-diphosphate reductase beta chain: nrdF (MJO54_15935), nrdF (MJO54_15995).
2) dADP <=> dATP. ATP + dADP <=> ADP + dATP (R01137, EC 2.7.4.6). Catalysed by nucleoside-diphosphate kinase: ndk (MJO54_08040).
3) New starting compound: GDP <=> dGDP. dGDP + Thioredoxin disulfide + H2O <=> GDP + Thioredoxin (R02019, EC 1.17.4.1). Catalysed by ribonucleoside-diphosphate reductase alpha chain: nrdE; ribonucleoside-diphosphate reductase beta chain: nrdF.
4) dGDP <=> dGTP. ATP + dGDP <=> ADP + dGTP (R01857, EC 2.7.4.6). Catalysed by nucleoside-diphosphate kinase: ndk.
5) New starting compound: CDP <=> dCDP. dCDP + Thioredoxin disulfide + H2O <=> Thioredoxin + CDP (R02024, EC 1.17.4.1). Catalysed by ribonucleoside-diphosphate reductase alpha chain: nrdE; ribonucleoside-diphosphate reductase beta chain: nrdF.
6) dCDP <=> dCTP. ATP + dCDP <=> ADP + dCTP (R02326, EC 2.7.4.6). Catalysed by nucleoside-diphosphate kinase: ndk.
7) New starting compound: UDP <=> dUDP. dUDP + Thioredoxin disulfide + H2O <=> Thioredoxin + UDP (R02018, EC 1.17.4.1). Catalysed by ribonucleoside-diphosphate reductase alpha chain: nrdE; ribonucleoside-diphosphate reductase beta chain: nrdF.
8) dUDP <=> dUTP. ATP + dUDP <=> ADP + dUTP (R02331, EC 2.7.4.6). Catalysed by nucleoside-diphosphate kinase: ndk.

## Siroheme biosynthesis, glutamyl-tRNA => siroheme (module M00846, complete in this genome)
1) L-Glutamyl-tRNA(Glu) <=> (S)-4-Amino-5-oxopentanoate. Reaction R04109 (MJO54_02910), as in step 1 of module M00926.
2) (S)-4-Amino-5-oxopentanoate <=> 5-Aminolevulinate. Reaction R02272 (hemL), as in step 2 of module M00926.
3) 5-Aminolevulinate <=> Porphobilinogen. Reaction R00036 (hemB), as in step 3 of module M00926.
4) Porphobilinogen <=> Hydroxymethylbilane. Reaction R00084 (hemC), as in step 4 of module M00926.
5) Hydroxymethylbilane <=> Uroporphyrinogen III. Reaction R03165 (MJO54_01215, MJO54_02920), as in step 5 of module M00926.
6) Uroporphyrinogen III <=> Precorrin 2. 2 S-Adenosyl-L-methionine + Uroporphyrinogen III <=> 2 S-Adenosyl-L-homocysteine + Precorrin 2 (R03194, EC 2.1.1.107). Catalysed by uroporphyrin-III C-methyltransferase / precorrin-2 dehydrogenase / sirohydrochlorin ferrochelatase: cobA (MJO54_14690); uroporphyrinogen III methyltransferase / synthase: MJO54_02920.
7) Precorrin 2 <=> Sirohydrochlorin. Precorrin 2 + NAD+ <=> Sirohydrochlorin + NADH + H+ (R03947, EC 1.3.1.76). Catalysed by uroporphyrin-III C-methyltransferase / precorrin-2 dehydrogenase / sirohydrochlorin ferrochelatase: cobA.
8) Sirohydrochlorin <=> Siroheme. Siroheme + 2 H+ <=> Fe2+ + Sirohydrochlorin (R02864, EC 4.99.1.4). Catalysed by uroporphyrin-III C-methyltransferase / precorrin-2 dehydrogenase / sirohydrochlorin ferrochelatase: cobA.

## Trans-cinnamate degradation, trans-cinnamate => acetyl-CoA (module M00545, complete in this genome)
1) trans-Cinnamate <=> cis-3-(3-Carboxyethenyl)-3,5-cyclohexadiene-1,2-diol. trans-Cinnamate + Oxygen + NADH + H+ <=> cis-3-(3-Carboxyethenyl)-3,5-cyclohexadiene-1,2-diol + NAD+ (R06783, EC 1.14.12.19). Catalysed by 3-phenylpropionate/trans-cinnamate dioxygenase ferredoxin reductase component: MJO54_09915, MJO54_11200, MJO54_21840.
2) cis-3-(3-Carboxyethenyl)-3,5-cyclohexadiene-1,2-diol <=> trans-2,3-Dihydroxycinnamate. Reaction R06785. No gene is listed for this step.
3) From the substrate of step 1: trans-Cinnamate <=> trans-3-Hydroxycinnamate. Reaction R06781. No gene is listed for this step.
4) trans-3-Hydroxycinnamate <=> trans-2,3-Dihydroxycinnamate. trans-3-Hydroxycinnamate + Oxygen + NADH + H+ <=> trans-2,3-Dihydroxycinnamate + H2O + NAD+ (R06787, EC 1.14.13.127). Catalysed by 3-(3-hydroxy-phenyl)propionate hydroxylase: MJO54_06425, MJO54_19505.
5) trans-2,3-Dihydroxycinnamate <=> 2-Hydroxy-6-ketononatrienedioate. trans-2,3-Dihydroxycinnamate + Oxygen <=> 2-Hydroxy-6-ketononatrienedioate (R06788, EC 1.13.11.16). Catalysed by 2,3-dihydroxyphenylpropionate 1,2-dioxygenase: MJO54_19500.
6) 2-Hydroxy-6-ketononatrienedioate <=> 2-Hydroxy-2,4-pentadienoate. 2-Hydroxy-6-ketononatrienedioate + H2O <=> 2-Hydroxy-2,4-pentadienoate + Fumarate (R06789, EC 3.7.1.14). Catalysed by 2-hydroxy-6-oxonona-2,4-dienedioate hydrolase: MJO54_19510, MJO54_19645.
7) 2-Hydroxy-2,4-pentadienoate <=> 4-Hydroxy-2-oxopentanoate. 2-Hydroxy-2,4-pentadienoate + H2O <=> 4-Hydroxy-2-oxopentanoate (R02601, EC 4.2.1.80). Catalysed by 2-keto-4-pentenoate hydratase: MJO54_20405, MJO54_20705.
8) 4-Hydroxy-2-oxopentanoate <=> Acetaldehyde. Acetaldehyde + Pyruvate <=> 4-Hydroxy-2-oxopentanoate (R00750, EC 4.1.3.39). Catalysed by 4-hydroxy 2-oxovalerate aldolase: dmpG (MJO54_20695).
9) Acetaldehyde <=> Acetyl-CoA. Acetaldehyde + CoA + NAD+ <=> Acetyl-CoA + NADH + H+ (R00228, EC 1.2.1.10). Catalysed by acetaldehyde dehydrogenase: MJO54_20700.

## Pyrimidine deoxyribonucleotide biosynthesis, UDP => dTTP (module M00938, complete in this genome)
1) UDP <=> dUDP. Reaction R02018 (nrdE, nrdF), as in step 7 of module M00053.
2) dUDP <=> dUTP. Reaction R02331 (ndk), as in step 8 of module M00053.
3) dUTP <=> dUMP. dUTP + H2O <=> dUMP + Diphosphate (R02100, EC 3.6.1.23). Catalysed by dUTP diphosphatase: dut (MJO54_13985).
4) dUMP <=> dTMP. dUMP + 5,10-Methylenetetrahydrofolate <=> Dihydrofolate + dTMP (R02101, EC 2.1.1.45). Catalysed by thymidylate synthase: MJO54_14360. Alternatively: 5,10-Methylenetetrahydrofolate + dUMP + NADPH + H+ <=> Tetrahydrofolate + dTMP + NADP+ (R06613, EC 2.1.1.148). Catalysed by thymidylate synthase (FAD): thyX (MJO54_14305).
5) dTMP <=> dTDP. ATP + dTMP <=> ADP + dTDP (R02094, EC 2.7.4.9). Catalysed by dTMP kinase: MJO54_16960.
6) dTDP <=> dTTP. ATP + dTDP <=> ADP + dTTP (R02093, EC 2.7.4.6). Catalysed by nucleoside-diphosphate kinase: ndk.

## UDP-MurNAc biosynthesis, Fru-6P => UDP-MurNAc (module M00995, complete in this genome)
1) D-Fructose 6-phosphate <=> D-Glucosamine 6-phosphate. L-Glutamine + D-Fructose 6-phosphate <=> L-Glutamate + D-Glucosamine 6-phosphate (R00768, EC 2.6.1.16). Catalysed by glutamine---fructose-6-phosphate transaminase (isomerizing): glmS (MJO54_18495).
